modelSCE_Hemoglobin (edkerk/pcSecYeastSpecies): Reactions with no subsystem (part 11 of 121)
Organism: Saccharomyces cerevisiae S288C
21256 reactions and 874 genes.

2159. YGL022W M9 sec Cue1p Ubc6p Ubc7p Hrd1p Hrd3p Der1p complex
   YGL022W_M9_misf_G4 -> YGL022W_M9_misf_G5  (endoplasmic reticulum)

2160. YGL022W M9 ERADM2 sec Cue1p Ubc6p Ubc7p Doa10p complex
   YGL022W_M9_misf_G4 -> YGL022W_M9_misf_G5  (endoplasmic reticulum)

2161. YGL022W M9 cycle accumulation
   YGL022W_M9_misf -> YGL022W_M9_misf2  (endoplasmic reticulum)

2162. YGL022W M9 cycle accumulation sec acc kar2p complex
   180 H2O + 180 ATP + YGL022W_M9_misf2 -> 180 H+ + 180 phosphate + 180 ADP + YGL022W_M9_misfolding_acc  (endoplasmic reticulum)

2163. YGL027C_ERNG_NG_OSTC_complex ER N-glycosylation
   4 Glucose(3)Mannose(9)GlucoseNAc(2)-PP-dolichol + YGL027C -> 4 dolichyl phosphate + YGL027C_G3M9  (endoplasmic reticulum)

2164. YGL027C_ERNG_FLI_NG_Cwh41p_complex ER Glycan trimming I
   4 H2O + YGL027C_G3M9 -> 4 D-glucose + YGL027C_G2M9  (endoplasmic reticulum)

2165. YGL027C_ERNG_FLII_NG_Rot2p_complex ER Glycan trimming II
   4 H2O + YGL027C_G2M9 -> 4 D-glucose + YGL027C_G1M9  (endoplasmic reticulum)

2166. YGL027C_ERNG_FLIII_NG_Rot2p_complex ER Glycan trimming III
   4 H2O + YGL027C_G1M9 -> 4 D-glucose + YGL027C_M9  (endoplasmic reticulum)

2167. YGL027C_ERNG_FLIV_NG_Mns1p_complex ER demanosylation I
   4 H2O + YGL027C_M9 -> 4 D-mannose + YGL027C_M8  (endoplasmic reticulum)

2168. YGL027C_M8_COPII_TransM_ERGL1B_sec_Sec12p_Sar1p_Sec23p_Sec24p_Bet1p_Bos1p_complex Pre budding complex forming for soluble proteins
   H2O + GTP + YGL027C_M8 -> H+ + phosphate + GDP + YGL027C_M8_COP_coated  (endoplasmic reticulum)

2169. YGL027C M9 ERAD misfold sec Kar2p complex
   21 H2O + 21 ATP + YGL027C_M9 -> 21 H+ + 21 phosphate + 21 ADP + YGL027C_M9_misf  (endoplasmic reticulum)

2170. YGL027C M9 ERAD2B
   YGL027C_M9_misf -> YGL027C_M9_misf_G1  (endoplasmic reticulum)

2171. YGL027C_M9_ER demanosylation_s_ERAD3A_sec_Mns1p_complex
   4 H2O + YGL027C_M9_misf_G1 -> 4 D-mannose + YGL027C_M9_misf_G2  (endoplasmic reticulum)

2172. YGL027C_M9_ERNG_FL_NG_Htm1p_Pdi1P complex ER demanosylation
   4 H2O + YGL027C_M9_misf_G2 -> 4 D-mannose + YGL027C_M9_misf_G3  (endoplasmic reticulum)

2173. YGL027C M9 GPImisfoldII
   YGL027C_M9_misf_G3 -> YGL027C_M9_misf_G4  (endoplasmic reticulum)

2174. YGL027C M9 sec Cue1p Ubc6p Ubc7p Hrd1p Hrd3p Der1p complex
   YGL027C_M9_misf_G4 -> YGL027C_M9_misf_G5  (endoplasmic reticulum)

2175. YGL027C M9 ERADM2 sec Cue1p Ubc6p Ubc7p Doa10p complex
   YGL027C_M9_misf_G4 -> YGL027C_M9_misf_G5  (endoplasmic reticulum)

2176. YGL027C M9 cycle accumulation
   YGL027C_M9_misf -> YGL027C_M9_misf2  (endoplasmic reticulum)

2177. YGL027C M9 cycle accumulation sec acc kar2p complex
   210 H2O + 210 ATP + YGL027C_M9_misf2 -> 210 H+ + 210 phosphate + 210 ADP + YGL027C_M9_misfolding_acc  (endoplasmic reticulum)

2178. YGL038C_ERNG_NG_OSTC_complex ER N-glycosylation
   4 Glucose(3)Mannose(9)GlucoseNAc(2)-PP-dolichol + YGL038C -> 4 dolichyl phosphate + YGL038C_G3M9  (endoplasmic reticulum)

2179. YGL038C_ERNG_FLI_NG_Cwh41p_complex ER Glycan trimming I
   4 H2O + YGL038C_G3M9 -> 4 D-glucose + YGL038C_G2M9  (endoplasmic reticulum)

2180. YGL038C_ERNG_FLII_NG_Rot2p_complex ER Glycan trimming II
   4 H2O + YGL038C_G2M9 -> 4 D-glucose + YGL038C_G1M9  (endoplasmic reticulum)

2181. YGL038C_ERNG_FLIII_NG_Rot2p_complex ER Glycan trimming III
   4 H2O + YGL038C_G1M9 -> 4 D-glucose + YGL038C_M9  (endoplasmic reticulum)

2182. YGL038C_ERNG_FLIV_NG_Mns1p_complex ER demanosylation I
   4 H2O + YGL038C_M9 -> 4 D-mannose + YGL038C_M8  (endoplasmic reticulum)

2183. YGL038C_M8_COPII_TransM_ERGL1B_sec_Sec12p_Sar1p_Sec23p_Sec24p_Bet1p_Bos1p_complex Pre budding complex forming for soluble proteins
   H2O + GTP + YGL038C_M8 -> H+ + phosphate + GDP + YGL038C_M8_COP_coated  (endoplasmic reticulum)

2184. YGL038C M9 ERAD misfold sec Kar2p complex
   12 H2O + 12 ATP + YGL038C_M9 -> 12 H+ + 12 phosphate + 12 ADP + YGL038C_M9_misf  (endoplasmic reticulum)

2185. YGL038C M9 ERAD2B
   YGL038C_M9_misf -> YGL038C_M9_misf_G1  (endoplasmic reticulum)

2186. YGL038C_M9_ER demanosylation_s_ERAD3A_sec_Mns1p_complex
   4 H2O + YGL038C_M9_misf_G1 -> 4 D-mannose + YGL038C_M9_misf_G2  (endoplasmic reticulum)

2187. YGL038C_M9_ERNG_FL_NG_Htm1p_Pdi1P complex ER demanosylation
   4 H2O + YGL038C_M9_misf_G2 -> 4 D-mannose + YGL038C_M9_misf_G3  (endoplasmic reticulum)

2188. YGL038C M9 GPImisfoldII
   YGL038C_M9_misf_G3 -> YGL038C_M9_misf_G4  (endoplasmic reticulum)

2189. YGL038C M9 sec Cue1p Ubc6p Ubc7p Hrd1p Hrd3p Der1p complex
   YGL038C_M9_misf_G4 -> YGL038C_M9_misf_G5  (endoplasmic reticulum)

2190. YGL038C M9 ERADM2 sec Cue1p Ubc6p Ubc7p Doa10p complex
   YGL038C_M9_misf_G4 -> YGL038C_M9_misf_G5  (endoplasmic reticulum)

2191. YGL038C M9 cycle accumulation
   YGL038C_M9_misf -> YGL038C_M9_misf2  (endoplasmic reticulum)

2192. YGL038C M9 cycle accumulation sec acc kar2p complex
   120 H2O + 120 ATP + YGL038C_M9_misf2 -> 120 H+ + 120 phosphate + 120 ADP + YGL038C_M9_misfolding_acc  (endoplasmic reticulum)

2193. YGL065C_ERNG_NG_OSTC_complex ER N-glycosylation
   4 Glucose(3)Mannose(9)GlucoseNAc(2)-PP-dolichol + YGL065C -> 4 dolichyl phosphate + YGL065C_G3M9  (endoplasmic reticulum)

2194. YGL065C_ERNG_FLI_NG_Cwh41p_complex ER Glycan trimming I
   4 H2O + YGL065C_G3M9 -> 4 D-glucose + YGL065C_G2M9  (endoplasmic reticulum)

2195. YGL065C_ERNG_FLII_NG_Rot2p_complex ER Glycan trimming II
   4 H2O + YGL065C_G2M9 -> 4 D-glucose + YGL065C_G1M9  (endoplasmic reticulum)

2196. YGL065C_ERNG_FLIII_NG_Rot2p_complex ER Glycan trimming III
   4 H2O + YGL065C_G1M9 -> 4 D-glucose + YGL065C_M9  (endoplasmic reticulum)

2197. YGL065C_ERNG_FLIV_NG_Mns1p_complex ER demanosylation I
   4 H2O + YGL065C_M9 -> 4 D-mannose + YGL065C_M8  (endoplasmic reticulum)

2198. YGL065C_M8_COPII_TransM_ERGL1B_sec_Sec12p_Sar1p_Sec23p_Sec24p_Bet1p_Bos1p_complex Pre budding complex forming for soluble proteins
   H2O + GTP + YGL065C_M8 -> H+ + phosphate + GDP + YGL065C_M8_COP_coated  (endoplasmic reticulum)

2199. YGL065C M9 ERAD misfold sec Kar2p complex
   13 H2O + 13 ATP + YGL065C_M9 -> 13 H+ + 13 phosphate + 13 ADP + YGL065C_M9_misf  (endoplasmic reticulum)

2200. YGL065C M9 ERAD2B
   YGL065C_M9_misf -> YGL065C_M9_misf_G1  (endoplasmic reticulum)

2201. YGL065C_M9_ER demanosylation_s_ERAD3A_sec_Mns1p_complex
   4 H2O + YGL065C_M9_misf_G1 -> 4 D-mannose + YGL065C_M9_misf_G2  (endoplasmic reticulum)

2202. YGL065C_M9_ERNG_FL_NG_Htm1p_Pdi1P complex ER demanosylation
   4 H2O + YGL065C_M9_misf_G2 -> 4 D-mannose + YGL065C_M9_misf_G3  (endoplasmic reticulum)

2203. YGL065C M9 GPImisfoldII
   YGL065C_M9_misf_G3 -> YGL065C_M9_misf_G4  (endoplasmic reticulum)

2204. YGL065C M9 sec Cue1p Ubc6p Ubc7p Hrd1p Hrd3p Der1p complex
   YGL065C_M9_misf_G4 -> YGL065C_M9_misf_G5  (endoplasmic reticulum)

2205. YGL065C M9 ERADM2 sec Cue1p Ubc6p Ubc7p Doa10p complex
   YGL065C_M9_misf_G4 -> YGL065C_M9_misf_G5  (endoplasmic reticulum)

2206. YGL065C M9 cycle accumulation
   YGL065C_M9_misf -> YGL065C_M9_misf2  (endoplasmic reticulum)

2207. YGL065C M9 cycle accumulation sec acc kar2p complex
   130 H2O + 130 ATP + YGL065C_M9_misf2 -> 130 H+ + 130 phosphate + 130 ADP + YGL065C_M9_misfolding_acc  (endoplasmic reticulum)

2208. YGL077C_ERNG_NG_OSTC_complex ER N-glycosylation
   4 Glucose(3)Mannose(9)GlucoseNAc(2)-PP-dolichol + YGL077C -> 4 dolichyl phosphate + YGL077C_G3M9  (endoplasmic reticulum)

2209. YGL077C_ERNG_FLI_NG_Cwh41p_complex ER Glycan trimming I
   4 H2O + YGL077C_G3M9 -> 4 D-glucose + YGL077C_G2M9  (endoplasmic reticulum)

2210. YGL077C_ERNG_FLII_NG_Rot2p_complex ER Glycan trimming II
   4 H2O + YGL077C_G2M9 -> 4 D-glucose + YGL077C_G1M9  (endoplasmic reticulum)

2211. YGL077C_ERNG_FLIII_NG_Rot2p_complex ER Glycan trimming III
   4 H2O + YGL077C_G1M9 -> 4 D-glucose + YGL077C_M9  (endoplasmic reticulum)

2212. YGL077C_ERNG_FLIV_NG_Mns1p_complex ER demanosylation I
   4 H2O + YGL077C_M9 -> 4 D-mannose + YGL077C_M8  (endoplasmic reticulum)

2213. YGL077C_M8_COPII_TransM_ERGL1B_sec_Sec12p_Sar1p_Sec23p_Sec24p_Bet1p_Bos1p_complex Pre budding complex forming for soluble proteins
   H2O + GTP + YGL077C_M8 -> H+ + phosphate + GDP + YGL077C_M8_COP_coated  (endoplasmic reticulum)

2214. YGL077C M9 ERAD misfold sec Kar2p complex
   14 H2O + 14 ATP + YGL077C_M9 -> 14 H+ + 14 phosphate + 14 ADP + YGL077C_M9_misf  (endoplasmic reticulum)

2215. YGL077C M9 ERAD2B
   YGL077C_M9_misf -> YGL077C_M9_misf_G1  (endoplasmic reticulum)

2216. YGL077C_M9_ER demanosylation_s_ERAD3A_sec_Mns1p_complex
   4 H2O + YGL077C_M9_misf_G1 -> 4 D-mannose + YGL077C_M9_misf_G2  (endoplasmic reticulum)

2217. YGL077C_M9_ERNG_FL_NG_Htm1p_Pdi1P complex ER demanosylation
   4 H2O + YGL077C_M9_misf_G2 -> 4 D-mannose + YGL077C_M9_misf_G3  (endoplasmic reticulum)

2218. YGL077C M9 GPImisfoldII
   YGL077C_M9_misf_G3 -> YGL077C_M9_misf_G4  (endoplasmic reticulum)

2219. YGL077C_M9_Survaliancecplx formation of misfoled protein_Yos9p_Hrd3p_Hrd1p_Usa1p_Der1p
   YGL077C_M9_misf_G4 -> YGL077C_M9_misf_G5  (endoplasmic reticulum)

2220. YGL077C M9 cycle accumulation
   YGL077C_M9_misf -> YGL077C_M9_misf2  (endoplasmic reticulum)

2221. YGL077C M9 cycle accumulation sec acc kar2p complex
   140 H2O + 140 ATP + YGL077C_M9_misf2 -> 140 H+ + 140 phosphate + 140 ADP + YGL077C_M9_misfolding_acc  (endoplasmic reticulum)

2222. YGL225W_ERNG_NG_OSTC_complex ER N-glycosylation
   4 Glucose(3)Mannose(9)GlucoseNAc(2)-PP-dolichol + YGL225W -> 4 dolichyl phosphate + YGL225W_G3M9  (endoplasmic reticulum)

2223. YGL225W_ERNG_FLI_NG_Cwh41p_complex ER Glycan trimming I
   4 H2O + YGL225W_G3M9 -> 4 D-glucose + YGL225W_G2M9  (endoplasmic reticulum)

2224. YGL225W_ERNG_FLII_NG_Rot2p_complex ER Glycan trimming II
   4 H2O + YGL225W_G2M9 -> 4 D-glucose + YGL225W_G1M9  (endoplasmic reticulum)

2225. YGL225W_ERNG_FLIII_NG_Rot2p_complex ER Glycan trimming III
   4 H2O + YGL225W_G1M9 -> 4 D-glucose + YGL225W_M9  (endoplasmic reticulum)

2226. YGL225W_ERNG_FLIV_NG_Mns1p_complex ER demanosylation I
   4 H2O + YGL225W_M9 -> 4 D-mannose + YGL225W_M8  (endoplasmic reticulum)

2227. YGL225W_M8_COPII_TransM_ERGL1B_sec_Sec12p_Sar1p_Sec23p_Sec24p_Bet1p_Bos1p_complex Pre budding complex forming for soluble proteins
   H2O + GTP + YGL225W_M8 -> H+ + phosphate + GDP + YGL225W_M8_COP_coated  (endoplasmic reticulum)

2228. YGL225W M9 ERAD misfold sec Kar2p complex
   8 H2O + 8 ATP + YGL225W_M9 -> 8 H+ + 8 phosphate + 8 ADP + YGL225W_M9_misf  (endoplasmic reticulum)

2229. YGL225W M9 ERAD2B
   YGL225W_M9_misf -> YGL225W_M9_misf_G1  (endoplasmic reticulum)

2230. YGL225W_M9_ER demanosylation_s_ERAD3A_sec_Mns1p_complex
   4 H2O + YGL225W_M9_misf_G1 -> 4 D-mannose + YGL225W_M9_misf_G2  (endoplasmic reticulum)

2231. YGL225W_M9_ERNG_FL_NG_Htm1p_Pdi1P complex ER demanosylation
   4 H2O + YGL225W_M9_misf_G2 -> 4 D-mannose + YGL225W_M9_misf_G3  (endoplasmic reticulum)

2232. YGL225W M9 GPImisfoldII
   YGL225W_M9_misf_G3 -> YGL225W_M9_misf_G4  (endoplasmic reticulum)

2233. YGL225W_M9_Survaliancecplx formation of misfoled protein_Yos9p_Hrd3p_Hrd1p_Usa1p_Der1p
   YGL225W_M9_misf_G4 -> YGL225W_M9_misf_G5  (endoplasmic reticulum)

2234. YGL225W M9 cycle accumulation
   YGL225W_M9_misf -> YGL225W_M9_misf2  (endoplasmic reticulum)

2235. YGL225W M9 cycle accumulation sec acc kar2p complex
   80 H2O + 80 ATP + YGL225W_M9_misf2 -> 80 H+ + 80 phosphate + 80 ADP + YGL225W_M9_misfolding_acc  (endoplasmic reticulum)

2236. YGR143W_ERNG_NG_OSTC_complex ER N-glycosylation
   6 Glucose(3)Mannose(9)GlucoseNAc(2)-PP-dolichol + YGR143W -> 6 dolichyl phosphate + YGR143W_G3M9  (endoplasmic reticulum)

2237. YGR143W_ERNG_FLI_NG_Cwh41p_complex ER Glycan trimming I
   6 H2O + YGR143W_G3M9 -> 6 D-glucose + YGR143W_G2M9  (endoplasmic reticulum)

2238. YGR143W_ERNG_FLII_NG_Rot2p_complex ER Glycan trimming II
   6 H2O + YGR143W_G2M9 -> 6 D-glucose + YGR143W_G1M9  (endoplasmic reticulum)

2239. YGR143W_ERNG_FLIII_NG_Rot2p_complex ER Glycan trimming III
   6 H2O + YGR143W_G1M9 -> 6 D-glucose + YGR143W_M9  (endoplasmic reticulum)

2240. YGR143W_ERNG_FLIV_NG_Mns1p_complex ER demanosylation I
   6 H2O + YGR143W_M9 -> 6 D-mannose + YGR143W_M8  (endoplasmic reticulum)

2241. YGR143W_M8_COPII_TransM_ERGL1B_sec_Sec12p_Sar1p_Sec23p_Sec24p_Bet1p_Bos1p_complex Pre budding complex forming for soluble proteins
   H2O + GTP + YGR143W_M8 -> H+ + phosphate + GDP + YGR143W_M8_COP_coated  (endoplasmic reticulum)

2242. YGR143W M9 ERAD misfold sec Kar2p complex
   19 H2O + 19 ATP + YGR143W_M9 -> 19 H+ + 19 phosphate + 19 ADP + YGR143W_M9_misf  (endoplasmic reticulum)

2243. YGR143W M9 ERAD2B
   YGR143W_M9_misf -> YGR143W_M9_misf_G1  (endoplasmic reticulum)

2244. YGR143W_M9_ER demanosylation_s_ERAD3A_sec_Mns1p_complex
   6 H2O + YGR143W_M9_misf_G1 -> 6 D-mannose + YGR143W_M9_misf_G2  (endoplasmic reticulum)

2245. YGR143W_M9_ERNG_FL_NG_Htm1p_Pdi1P complex ER demanosylation
   6 H2O + YGR143W_M9_misf_G2 -> 6 D-mannose + YGR143W_M9_misf_G3  (endoplasmic reticulum)

2246. YGR143W M9 GPImisfoldII
   YGR143W_M9_misf_G3 -> YGR143W_M9_misf_G4  (endoplasmic reticulum)

2247. YGR143W_M9_Survaliancecplx formation of misfoled protein_Yos9p_Hrd3p_Hrd1p_Usa1p_Der1p
   YGR143W_M9_misf_G4 -> YGR143W_M9_misf_G5  (endoplasmic reticulum)

2248. YGR143W M9 cycle accumulation
   YGR143W_M9_misf -> YGR143W_M9_misf2  (endoplasmic reticulum)

2249. YGR143W M9 cycle accumulation sec acc kar2p complex
   190 H2O + 190 ATP + YGR143W_M9_misf2 -> 190 H+ + 190 phosphate + 190 ADP + YGR143W_M9_misfolding_acc  (endoplasmic reticulum)

2250. YGR227W_ERNG_NG_OSTC_complex ER N-glycosylation
   3 Glucose(3)Mannose(9)GlucoseNAc(2)-PP-dolichol + YGR227W -> 3 dolichyl phosphate + YGR227W_G3M9  (endoplasmic reticulum)

2251. YGR227W_ERNG_FLI_NG_Cwh41p_complex ER Glycan trimming I
   3 H2O + YGR227W_G3M9 -> 3 D-glucose + YGR227W_G2M9  (endoplasmic reticulum)

2252. YGR227W_ERNG_FLII_NG_Rot2p_complex ER Glycan trimming II
   3 H2O + YGR227W_G2M9 -> 3 D-glucose + YGR227W_G1M9  (endoplasmic reticulum)

2253. YGR227W_ERNG_FLIII_NG_Rot2p_complex ER Glycan trimming III
   3 H2O + YGR227W_G1M9 -> 3 D-glucose + YGR227W_M9  (endoplasmic reticulum)

2254. YGR227W_ERNG_FLIV_NG_Mns1p_complex ER demanosylation I
   3 H2O + YGR227W_M9 -> 3 D-mannose + YGR227W_M8  (endoplasmic reticulum)

2255. YGR227W_M8_COPII_TransM_ERGL1B_sec_Sec12p_Sar1p_Sec23p_Sec24p_Bet1p_Bos1p_complex Pre budding complex forming for soluble proteins
   H2O + GTP + YGR227W_M8 -> H+ + phosphate + GDP + YGR227W_M8_COP_coated  (endoplasmic reticulum)

2256. YGR227W M9 ERAD misfold sec Kar2p complex
   13 H2O + 13 ATP + YGR227W_M9 -> 13 H+ + 13 phosphate + 13 ADP + YGR227W_M9_misf  (endoplasmic reticulum)

2257. YGR227W M9 ERAD2B
   YGR227W_M9_misf -> YGR227W_M9_misf_G1  (endoplasmic reticulum)

2258. YGR227W_M9_ER demanosylation_s_ERAD3A_sec_Mns1p_complex
   3 H2O + YGR227W_M9_misf_G1 -> 3 D-mannose + YGR227W_M9_misf_G2  (endoplasmic reticulum)

2259. YGR227W_M9_ERNG_FL_NG_Htm1p_Pdi1P complex ER demanosylation
   3 H2O + YGR227W_M9_misf_G2 -> 3 D-mannose + YGR227W_M9_misf_G3  (endoplasmic reticulum)

2260. YGR227W M9 GPImisfoldII
   YGR227W_M9_misf_G3 -> YGR227W_M9_misf_G4  (endoplasmic reticulum)

2261. YGR227W M9 sec Cue1p Ubc6p Ubc7p Hrd1p Hrd3p Der1p complex
   YGR227W_M9_misf_G4 -> YGR227W_M9_misf_G5  (endoplasmic reticulum)

2262. YGR227W M9 ERADM2 sec Cue1p Ubc6p Ubc7p Doa10p complex
   YGR227W_M9_misf_G4 -> YGR227W_M9_misf_G5  (endoplasmic reticulum)

2263. YGR227W M9 cycle accumulation
   YGR227W_M9_misf -> YGR227W_M9_misf2  (endoplasmic reticulum)

2264. YGR227W M9 cycle accumulation sec acc kar2p complex
   130 H2O + 130 ATP + YGR227W_M9_misf2 -> 130 H+ + 130 phosphate + 130 ADP + YGR227W_M9_misfolding_acc  (endoplasmic reticulum)

2265. YGR282C_ERNG_NG_OSTC_complex ER N-glycosylation
   2 Glucose(3)Mannose(9)GlucoseNAc(2)-PP-dolichol + YGR282C -> 2 dolichyl phosphate + YGR282C_G3M9  (endoplasmic reticulum)

2266. YGR282C_ERNG_FLI_NG_Cwh41p_complex ER Glycan trimming I
   2 H2O + YGR282C_G3M9 -> 2 D-glucose + YGR282C_G2M9  (endoplasmic reticulum)

2267. YGR282C_ERNG_FLII_NG_Rot2p_complex ER Glycan trimming II
   2 H2O + YGR282C_G2M9 -> 2 D-glucose + YGR282C_G1M9  (endoplasmic reticulum)

2268. YGR282C_ERNG_FLIII_NG_Rot2p_complex ER Glycan trimming III
   2 H2O + YGR282C_G1M9 -> 2 D-glucose + YGR282C_M9  (endoplasmic reticulum)

2269. YGR282C_ERNG_FLIV_NG_Mns1p_complex ER demanosylation I
   2 H2O + YGR282C_M9 -> 2 D-mannose + YGR282C_M8  (endoplasmic reticulum)

2270. YGR282C_M8_s_COPII_normal_ERGL1A_sec_Sec12p_Sar1p_Sec23p_Sec24p_Erv29p_Bet1p_Bos1p_complex Pre budding complex forming for soluble proteins
   H2O + GTP + YGR282C_M8 -> H+ + phosphate + GDP + YGR282C_M8_COP_coated  (endoplasmic reticulum)

2271. YGR282C M9 ERAD misfold sec Kar2p complex
   8 H2O + 8 ATP + YGR282C_M9 -> 8 H+ + 8 phosphate + 8 ADP + YGR282C_M9_misf  (endoplasmic reticulum)

2272. YGR282C M9 ERAD2B
   YGR282C_M9_misf -> YGR282C_M9_misf_G1  (endoplasmic reticulum)

2273. YGR282C_M9_ER demanosylation_s_ERAD3A_sec_Mns1p_complex
   2 H2O + YGR282C_M9_misf_G1 -> 2 D-mannose + YGR282C_M9_misf_G2  (endoplasmic reticulum)

2274. YGR282C_M9_ERNG_FL_NG_Htm1p_Pdi1P complex ER demanosylation
   2 H2O + YGR282C_M9_misf_G2 -> 2 D-mannose + YGR282C_M9_misf_G3  (endoplasmic reticulum)

2275. YGR282C M9 GPImisfoldII
   YGR282C_M9_misf_G3 -> YGR282C_M9_misf_G4  (endoplasmic reticulum)

2276. YGR282C_M9_Survaliancecplx formation of misfoled protein_Yos9p_Hrd3p_Hrd1p_Usa1p_Der1p
   YGR282C_M9_misf_G4 -> YGR282C_M9_misf_G5  (endoplasmic reticulum)

2277. YGR282C M9 cycle accumulation
   YGR282C_M9_misf -> YGR282C_M9_misf2  (endoplasmic reticulum)

2278. YGR282C M9 cycle accumulation sec acc kar2p complex
   80 H2O + 80 ATP + YGR282C_M9_misf2 -> 80 H+ + 80 phosphate + 80 ADP + YGR282C_M9_misfolding_acc  (endoplasmic reticulum)

2279. YGR289C_ERNG_NG_OSTC_complex ER N-glycosylation
   Glucose(3)Mannose(9)GlucoseNAc(2)-PP-dolichol + YGR289C -> dolichyl phosphate + YGR289C_G3M9  (endoplasmic reticulum)

2280. YGR289C_ERNG_FLI_NG_Cwh41p_complex ER Glycan trimming I
   H2O + YGR289C_G3M9 -> D-glucose + YGR289C_G2M9  (endoplasmic reticulum)

2281. YGR289C_ERNG_FLII_NG_Rot2p_complex ER Glycan trimming II
   H2O + YGR289C_G2M9 -> D-glucose + YGR289C_G1M9  (endoplasmic reticulum)

2282. YGR289C_ERNG_FLIII_NG_Rot2p_complex ER Glycan trimming III
   H2O + YGR289C_G1M9 -> D-glucose + YGR289C_M9  (endoplasmic reticulum)

2283. YGR289C_ERNG_FLIV_NG_Mns1p_complex ER demanosylation I
   H2O + YGR289C_M9 -> D-mannose + YGR289C_M8  (endoplasmic reticulum)

2284. YGR289C_M8_COPII_TransM_ERGL1B_sec_Sec12p_Sar1p_Sec23p_Sec24p_Bet1p_Bos1p_complex Pre budding complex forming for soluble proteins
   H2O + GTP + YGR289C_M8 -> H+ + phosphate + GDP + YGR289C_M8_COP_coated  (endoplasmic reticulum)

2285. YGR289C M9 ERAD misfold sec Kar2p complex
   15 H2O + 15 ATP + YGR289C_M9 -> 15 H+ + 15 phosphate + 15 ADP + YGR289C_M9_misf  (endoplasmic reticulum)

2286. YGR289C M9 ERAD2B
   YGR289C_M9_misf -> YGR289C_M9_misf_G1  (endoplasmic reticulum)

2287. YGR289C_M9_ER demanosylation_s_ERAD3A_sec_Mns1p_complex
   H2O + YGR289C_M9_misf_G1 -> D-mannose + YGR289C_M9_misf_G2  (endoplasmic reticulum)

2288. YGR289C_M9_ERNG_FL_NG_Htm1p_Pdi1P complex ER demanosylation
   H2O + YGR289C_M9_misf_G2 -> D-mannose + YGR289C_M9_misf_G3  (endoplasmic reticulum)

2289. YGR289C M9 GPImisfoldII
   YGR289C_M9_misf_G3 -> YGR289C_M9_misf_G4  (endoplasmic reticulum)

2290. YGR289C_M9_Survaliancecplx formation of misfoled protein_Yos9p_Hrd3p_Hrd1p_Usa1p_Der1p
   YGR289C_M9_misf_G4 -> YGR289C_M9_misf_G5  (endoplasmic reticulum)

2291. YGR289C M9 cycle accumulation
   YGR289C_M9_misf -> YGR289C_M9_misf2  (endoplasmic reticulum)

2292. YGR289C M9 cycle accumulation sec acc kar2p complex
   150 H2O + 150 ATP + YGR289C_M9_misf2 -> 150 H+ + 150 phosphate + 150 ADP + YGR289C_M9_misfolding_acc  (endoplasmic reticulum)

2293. YHL003C_ERNG_NG_OSTC_complex ER N-glycosylation
   Glucose(3)Mannose(9)GlucoseNAc(2)-PP-dolichol + YHL003C -> dolichyl phosphate + YHL003C_G3M9  (endoplasmic reticulum)

2294. YHL003C_ERNG_FLI_NG_Cwh41p_complex ER Glycan trimming I
   H2O + YHL003C_G3M9 -> D-glucose + YHL003C_G2M9  (endoplasmic reticulum)

2295. YHL003C_ERNG_FLII_NG_Rot2p_complex ER Glycan trimming II
   H2O + YHL003C_G2M9 -> D-glucose + YHL003C_G1M9  (endoplasmic reticulum)

2296. YHL003C_ERNG_FLIII_NG_Rot2p_complex ER Glycan trimming III
   H2O + YHL003C_G1M9 -> D-glucose + YHL003C_M9  (endoplasmic reticulum)

2297. YHL003C_ERNG_FLIV_NG_Mns1p_complex ER demanosylation I
   H2O + YHL003C_M9 -> D-mannose + YHL003C_M8  (endoplasmic reticulum)

2298. YHL003C_M8_COPII_TransM_ERGL1B_sec_Sec12p_Sar1p_Sec23p_Sec24p_Bet1p_Bos1p_complex Pre budding complex forming for soluble proteins
   H2O + GTP + YHL003C_M8 -> H+ + phosphate + GDP + YHL003C_M8_COP_coated  (endoplasmic reticulum)

2299. YHL003C M9 ERAD misfold sec Kar2p complex
   10 H2O + 10 ATP + YHL003C_M9 -> 10 H+ + 10 phosphate + 10 ADP + YHL003C_M9_misf  (endoplasmic reticulum)

2300. YHL003C M9 ERAD2B
   YHL003C_M9_misf -> YHL003C_M9_misf_G1  (endoplasmic reticulum)

2301. YHL003C_M9_ER demanosylation_s_ERAD3A_sec_Mns1p_complex
   H2O + YHL003C_M9_misf_G1 -> D-mannose + YHL003C_M9_misf_G2  (endoplasmic reticulum)

2302. YHL003C_M9_ERNG_FL_NG_Htm1p_Pdi1P complex ER demanosylation
   H2O + YHL003C_M9_misf_G2 -> D-mannose + YHL003C_M9_misf_G3  (endoplasmic reticulum)

2303. YHL003C M9 GPImisfoldII
   YHL003C_M9_misf_G3 -> YHL003C_M9_misf_G4  (endoplasmic reticulum)

2304. YHL003C M9 sec Cue1p Ubc6p Ubc7p Hrd1p Hrd3p Der1p complex
   YHL003C_M9_misf_G4 -> YHL003C_M9_misf_G5  (endoplasmic reticulum)

2305. YHL003C M9 ERADM2 sec Cue1p Ubc6p Ubc7p Doa10p complex
   YHL003C_M9_misf_G4 -> YHL003C_M9_misf_G5  (endoplasmic reticulum)

2306. YHL003C M9 cycle accumulation
   YHL003C_M9_misf -> YHL003C_M9_misf2  (endoplasmic reticulum)

2307. YHL003C M9 cycle accumulation sec acc kar2p complex
   100 H2O + 100 ATP + YHL003C_M9_misf2 -> 100 H+ + 100 phosphate + 100 ADP + YHL003C_M9_misfolding_acc  (endoplasmic reticulum)

2308. YHR079C_ERNG_NG_OSTC_complex ER N-glycosylation
   4 Glucose(3)Mannose(9)GlucoseNAc(2)-PP-dolichol + YHR079C -> 4 dolichyl phosphate + YHR079C_G3M9  (endoplasmic reticulum)

2309. YHR079C_ERNG_FLI_NG_Cwh41p_complex ER Glycan trimming I
   4 H2O + YHR079C_G3M9 -> 4 D-glucose + YHR079C_G2M9  (endoplasmic reticulum)

2310. YHR079C_ERNG_FLII_NG_Rot2p_complex ER Glycan trimming II
   4 H2O + YHR079C_G2M9 -> 4 D-glucose + YHR079C_G1M9  (endoplasmic reticulum)

2311. YHR079C_ERNG_FLIII_NG_Rot2p_complex ER Glycan trimming III
   4 H2O + YHR079C_G1M9 -> 4 D-glucose + YHR079C_M9  (endoplasmic reticulum)

2312. YHR079C_ERNG_FLIV_NG_Mns1p_complex ER demanosylation I
   4 H2O + YHR079C_M9 -> 4 D-mannose + YHR079C_M8  (endoplasmic reticulum)

2313. YHR079C_M8_COPII_TransM_ERGL1B_sec_Sec12p_Sar1p_Sec23p_Sec24p_Bet1p_Bos1p_complex Pre budding complex forming for soluble proteins
   H2O + GTP + YHR079C_M8 -> H+ + phosphate + GDP + YHR079C_M8_COP_coated  (endoplasmic reticulum)

2314. YHR079C M9 ERAD misfold sec Kar2p complex
   28 H2O + 28 ATP + YHR079C_M9 -> 28 H+ + 28 phosphate + 28 ADP + YHR079C_M9_misf  (endoplasmic reticulum)

2315. YHR079C M9 ERAD2B
   YHR079C_M9_misf -> YHR079C_M9_misf_G1  (endoplasmic reticulum)

2316. YHR079C_M9_ER demanosylation_s_ERAD3A_sec_Mns1p_complex
   4 H2O + YHR079C_M9_misf_G1 -> 4 D-mannose + YHR079C_M9_misf_G2  (endoplasmic reticulum)

2317. YHR079C_M9_ERNG_FL_NG_Htm1p_Pdi1P complex ER demanosylation
   4 H2O + YHR079C_M9_misf_G2 -> 4 D-mannose + YHR079C_M9_misf_G3  (endoplasmic reticulum)

2318. YHR079C M9 GPImisfoldII
   YHR079C_M9_misf_G3 -> YHR079C_M9_misf_G4  (endoplasmic reticulum)

2319. YHR079C M9 sec Cue1p Ubc6p Ubc7p Hrd1p Hrd3p Der1p complex
   YHR079C_M9_misf_G4 -> YHR079C_M9_misf_G5  (endoplasmic reticulum)

2320. YHR079C M9 ERADM2 sec Cue1p Ubc6p Ubc7p Doa10p complex
   YHR079C_M9_misf_G4 -> YHR079C_M9_misf_G5  (endoplasmic reticulum)

2321. YHR079C M9 cycle accumulation
   YHR079C_M9_misf -> YHR079C_M9_misf2  (endoplasmic reticulum)

2322. YHR079C M9 cycle accumulation sec acc kar2p complex
   280 H2O + 280 ATP + YHR079C_M9_misf2 -> 280 H+ + 280 phosphate + 280 ADP + YHR079C_M9_misfolding_acc  (endoplasmic reticulum)

2323. YHR092C_ERNG_NG_OSTC_complex ER N-glycosylation
   Glucose(3)Mannose(9)GlucoseNAc(2)-PP-dolichol + YHR092C -> dolichyl phosphate + YHR092C_G3M9  (endoplasmic reticulum)

2324. YHR092C_ERNG_FLI_NG_Cwh41p_complex ER Glycan trimming I
   H2O + YHR092C_G3M9 -> D-glucose + YHR092C_G2M9  (endoplasmic reticulum)

2325. YHR092C_ERNG_FLII_NG_Rot2p_complex ER Glycan trimming II
   H2O + YHR092C_G2M9 -> D-glucose + YHR092C_G1M9  (endoplasmic reticulum)

2326. YHR092C_ERNG_FLIII_NG_Rot2p_complex ER Glycan trimming III
   H2O + YHR092C_G1M9 -> D-glucose + YHR092C_M9  (endoplasmic reticulum)

2327. YHR092C_ERNG_FLIV_NG_Mns1p_complex ER demanosylation I
   H2O + YHR092C_M9 -> D-mannose + YHR092C_M8  (endoplasmic reticulum)

2328. YHR092C_M8_COPII_TransM_ERGL1B_sec_Sec12p_Sar1p_Sec23p_Sec24p_Bet1p_Bos1p_complex Pre budding complex forming for soluble proteins
   H2O + GTP + YHR092C_M8 -> H+ + phosphate + GDP + YHR092C_M8_COP_coated  (endoplasmic reticulum)

2329. YHR092C M9 ERAD misfold sec Kar2p complex
   14 H2O + 14 ATP + YHR092C_M9 -> 14 H+ + 14 phosphate + 14 ADP + YHR092C_M9_misf  (endoplasmic reticulum)

2330. YHR092C M9 ERAD2B
   YHR092C_M9_misf -> YHR092C_M9_misf_G1  (endoplasmic reticulum)

2331. YHR092C_M9_ER demanosylation_s_ERAD3A_sec_Mns1p_complex
   H2O + YHR092C_M9_misf_G1 -> D-mannose + YHR092C_M9_misf_G2  (endoplasmic reticulum)

2332. YHR092C_M9_ERNG_FL_NG_Htm1p_Pdi1P complex ER demanosylation
   H2O + YHR092C_M9_misf_G2 -> D-mannose + YHR092C_M9_misf_G3  (endoplasmic reticulum)

2333. YHR092C M9 GPImisfoldII
   YHR092C_M9_misf_G3 -> YHR092C_M9_misf_G4  (endoplasmic reticulum)

2334. YHR092C_M9_Survaliancecplx formation of misfoled protein_Yos9p_Hrd3p_Hrd1p_Usa1p_Der1p
   YHR092C_M9_misf_G4 -> YHR092C_M9_misf_G5  (endoplasmic reticulum)

2335. YHR092C M9 cycle accumulation
   YHR092C_M9_misf -> YHR092C_M9_misf2  (endoplasmic reticulum)

2336. YHR092C M9 cycle accumulation sec acc kar2p complex
   140 H2O + 140 ATP + YHR092C_M9_misf2 -> 140 H+ + 140 phosphate + 140 ADP + YHR092C_M9_misfolding_acc  (endoplasmic reticulum)

2337. GPI-anchor assembly, step 5
   6-(alpha-D-glucosaminyl)-O-acyl-1-phosphatidyl-1D-myo-inositol + dolichyl D-mannosyl phosphate -> dolichyl phosphate + 6-O-(alpha-D-mannosyl-(1-4)-alpha-D-glucosaminyl)-O-acyl-1-phosphatidyl-1D-myo-inositol  (endoplasmic reticulum)
   Genes: PBN1 [YCL052C] and GPI14 [YJR013W] and ARV1 [YLR242C]

2338. GPI-anchor assembly, step 7
   dolichyl D-mannosyl phosphate + 6-O-{2-O-((2-aminoethyl)phosphoryl)-alpha-D-mannosyl-(1-4)-alpha-D-glucosaminyl}-O-acyl-1-phosphatidyl-1D-myo-inositol -> dolichyl phosphate + 6-O-{alpha-D-mannosyl-(1-6)-2-O-((2-aminoethyl)phosphoryl)-alpha-D-mannosyl-(1-4)-alpha-D-glucosaminyl}-O-acyl-1-phosphatidyl-1D-myo-inositol  (endoplasmic reticulum)
   Genes: GPI18 [YBR004C]

2339. GPI-anchor assembly, step 8
   dolichyl D-mannosyl phosphate + 6-O-{alpha-D-mannosyl-(1-6)-2-O-((2-aminoethyl)phosphoryl)-alpha-D-mannosyl-(1-4)-alpha-D-glucosaminyl}-O-acyl-1-phosphatidyl-1D-myo-inositol -> dolichyl phosphate + 6-O-{alpha-D-mannosyl-(1-2)-alpha-D-mannosyl-(1-6)-2-O-((2-aminoethyl)phosphoryl)-alpha-D-mannosyl-(1-4)-alpha-D-glucosaminyl}-O-acyl-1-phosphatidyl-1D-myo-inositol  (endoplasmic reticulum)
   Genes: GPI10 [YGL142C]

2340. GPI-anchor assembly, step 9
   dolichyl D-mannosyl phosphate + 6-O-{alpha-D-mannosyl-(1-2)-alpha-D-mannosyl-(1-6)-2-O-((2-aminoethyl)phosphoryl)-alpha-D-mannosyl-(1-4)-alpha-D-glucosaminyl}-O-acyl-1-phosphatidyl-1D-myo-inositol -> dolichyl phosphate + 6-O-alpha-D-mannosyl-(1-2)-{alpha-D-mannosyl-(1-2)-alpha-D-mannosyl-(1-6)-2-O-((2-aminoethyl)phosphoryl)-alpha-D-mannosyl-(1-4)-alpha-D-glucosaminyl}-O-acyl-1-phosphatidyl-1D-myo-inositol  (endoplasmic reticulum)
   Genes: SMP3 [YOR149C]

2341. YJL137C_OG_EROG_Pmt2p_Pmt5p_Pmt1p_Pmt6p_Pmt4p_Pmt3p_complex ER O-glycosylation
   3 dolichyl D-mannosyl phosphate + YJL137C -> 3 dolichyl phosphate + YJL137C_OG_M1  (endoplasmic reticulum)

2342. YJL137C OG M1 ERAD misfold sec Kar2p complex
   10 H2O + 10 ATP + YJL137C_OG_M1 -> 10 H+ + 10 phosphate + 10 ADP + YJL137C_OG_M1_misf  (endoplasmic reticulum)

2343. YJL137C OG M1 ERAD2B
   YJL137C_OG_M1_misf -> YJL137C_OG_M1_misf_G1  (endoplasmic reticulum)

2344. YJL137C_OG_M1_ER no real function3
   YJL137C_OG_M1_misf_G1 -> YJL137C_OG_M1_misf_G2  (endoplasmic reticulum)

2345. YJL137C_OG_M1_ER no real function4
   YJL137C_OG_M1_misf_G2 -> YJL137C_OG_M1_misf_G3  (endoplasmic reticulum)

2346. YJL137C OG M1 GPImisfoldII
   YJL137C_OG_M1_misf_G3 -> YJL137C_OG_M1_misf_G4  (endoplasmic reticulum)

2347. YJL137C_OG_M1_Survaliancecplx formation of misfoled protein_Yos9p_Hrd3p_Hrd1p_Usa1p_Der1p
   YJL137C_OG_M1_misf_G4 -> YJL137C_OG_M1_misf_G5  (endoplasmic reticulum)

2348. YJL137C OG M1 cycle accumulation
   YJL137C_OG_M1_misf -> YJL137C_OG_M1_misf2  (endoplasmic reticulum)

2349. YJL137C OG M1 cycle accumulation sec acc kar2p complex
   100 H2O + 100 ATP + YJL137C_OG_M1_misf2 -> 100 H+ + 100 phosphate + 100 ADP + YJL137C_OG_M1_misfolding_acc  (endoplasmic reticulum)

2350. YJL137C_OG_M1_s_COPII_normal_ERGL1A_sec_Sec12p_Sar1p_Sec23p_Sec24p_Erv29p_Bet1p_Bos1p_complex Pre budding complex forming for soluble proteins
   H2O + GTP + YJL137C_OG_M1 -> H+ + phosphate + GDP + YJL137C_OG_M1_COP_coated  (endoplasmic reticulum)

2351. YKR058W_OG_EROG_Pmt2p_Pmt5p_Pmt1p_Pmt6p_Pmt4p_Pmt3p_complex ER O-glycosylation
   2 dolichyl D-mannosyl phosphate + YKR058W -> 2 dolichyl phosphate + YKR058W_OG_M1  (endoplasmic reticulum)

2352. YKR058W OG M1 ERAD misfold sec Kar2p complex
   15 H2O + 15 ATP + YKR058W_OG_M1 -> 15 H+ + 15 phosphate + 15 ADP + YKR058W_OG_M1_misf  (endoplasmic reticulum)

2353. YKR058W OG M1 ERAD2B
   YKR058W_OG_M1_misf -> YKR058W_OG_M1_misf_G1  (endoplasmic reticulum)

2354. YKR058W_OG_M1_ER no real function3
   YKR058W_OG_M1_misf_G1 -> YKR058W_OG_M1_misf_G2  (endoplasmic reticulum)

2355. YKR058W_OG_M1_ER no real function4
   YKR058W_OG_M1_misf_G2 -> YKR058W_OG_M1_misf_G3  (endoplasmic reticulum)

2356. YKR058W OG M1 GPImisfoldII
   YKR058W_OG_M1_misf_G3 -> YKR058W_OG_M1_misf_G4  (endoplasmic reticulum)

2357. YKR058W_OG_M1_Survaliancecplx formation of misfoled protein_Yos9p_Hrd3p_Hrd1p_Usa1p_Der1p
   YKR058W_OG_M1_misf_G4 -> YKR058W_OG_M1_misf_G5  (endoplasmic reticulum)

2358. YKR058W OG M1 cycle accumulation
   YKR058W_OG_M1_misf -> YKR058W_OG_M1_misf2  (endoplasmic reticulum)

2359. YKR058W OG M1 cycle accumulation sec acc kar2p complex
   150 H2O + 150 ATP + YKR058W_OG_M1_misf2 -> 150 H+ + 150 phosphate + 150 ADP + YKR058W_OG_M1_misfolding_acc  (endoplasmic reticulum)

2360. YKR058W_OG_M1_s_COPII_normal_ERGL1A_sec_Sec12p_Sar1p_Sec23p_Sec24p_Erv29p_Bet1p_Bos1p_complex Pre budding complex forming for soluble proteins
   H2O + GTP + YKR058W_OG_M1 -> H+ + phosphate + GDP + YKR058W_OG_M1_COP_coated  (endoplasmic reticulum)

2361. dummyER_DSB_GPI_G6_OG_EROG_Pmt2p_Pmt5p_Pmt1p_Pmt6p_Pmt4p_Pmt3p_complex ER O-glycosylation
   0.0899596 dolichyl D-mannosyl phosphate + dummyER_DSB_GPI_G6 -> 0.0899596 dolichyl phosphate + dummyER_DSB_GPI_G6_OG_M1  (endoplasmic reticulum)

2362. dummyER_DSB_GPI_G6_OG_M1_ERNG_NG_OSTC_complex ER N-glycosylation
   0.192971 Glucose(3)Mannose(9)GlucoseNAc(2)-PP-dolichol + dummyER_DSB_GPI_G6_OG_M1 -> 0.192971 dolichyl phosphate + dummyER_DSB_GPI_G6_OG_M1_G3M9  (endoplasmic reticulum)

2363. dummyER_DSB_GPI_G6_OG_M1_ERNG_FLI_NG_Cwh41p_complex ER Glycan trimming I
   0.192971 H2O + dummyER_DSB_GPI_G6_OG_M1_G3M9 -> 0.192971 D-glucose + dummyER_DSB_GPI_G6_OG_M1_G2M9  (endoplasmic reticulum)

2364. dummyER_DSB_GPI_G6_OG_M1_ERNG_FLII_NG_Rot2p_complex ER Glycan trimming II
   0.192971 H2O + dummyER_DSB_GPI_G6_OG_M1_G2M9 -> 0.192971 D-glucose + dummyER_DSB_GPI_G6_OG_M1_G1M9  (endoplasmic reticulum)

2365. dummyER_DSB_GPI_G6_OG_M1_ERNG_FLIII_NG_Rot2p_complex ER Glycan trimming III
   0.192971 H2O + dummyER_DSB_GPI_G6_OG_M1_G1M9 -> 0.192971 D-glucose + dummyER_DSB_GPI_G6_OG_M1_M9  (endoplasmic reticulum)

2366. dummyER_DSB_GPI_G6_OG_M1_ERNG_FLIV_NG_Mns1p_complex ER demanosylation I
   0.192971 H2O + dummyER_DSB_GPI_G6_OG_M1_M9 -> 0.192971 D-mannose + dummyER_DSB_GPI_G6_OG_M1_M8  (endoplasmic reticulum)

2367. dummyER_DSB_GPI_G6_OG_M1_M8_COPII_GPI_ERGL1C_sec_Sec12p_Sar1p_Sec23p_Sec24p_Emp24p_Erp1p_Erp2p_Erv25p_Bos1p_Bet1p_complex Pre budding complex forming for GPI-anchored proteins
   H2O + GTP + dummyER_DSB_GPI_G6_OG_M1_M8 -> H+ + phosphate + GDP + dummyER_DSB_GPI_G6_OG_M1_M8_GPI_G1_COP  (endoplasmic reticulum)

2368. dummyER DSB GPI G6 OG M1 M9 ERAD misfold sec Kar2p complex
   dummyER_DSB_GPI_G6_OG_M1_M9 -> dummyER_DSB_GPI_G6_OG_M1_M9_misf  (endoplasmic reticulum)

2369. dummyER DSB GPI G6 OG M1 M9 ERAD2A sec Pdi1p complex
   0.140443 glutathione + dummyER_DSB_GPI_G6_OG_M1_M9_misf -> 0.140443 H+ + 0.0702217 glutathione disulfide + dummyER_DSB_GPI_G6_OG_M1_M9_misf_G1  (endoplasmic reticulum)

2370. dummyER_DSB_GPI_G6_OG_M1_M9_ER demanosylation_s_ERAD3A_sec_Mns1p_complex
   0.192971 H2O + dummyER_DSB_GPI_G6_OG_M1_M9_misf_G1 -> 0.192971 D-mannose + dummyER_DSB_GPI_G6_OG_M1_M9_misf_G2  (endoplasmic reticulum)

2371. dummyER_DSB_GPI_G6_OG_M1_M9_ERNG_FL_NG_Htm1p_Pdi1P complex ER demanosylation
   0.192971 H2O + dummyER_DSB_GPI_G6_OG_M1_M9_misf_G2 -> 0.192971 D-mannose + dummyER_DSB_GPI_G6_OG_M1_M9_misf_G3  (endoplasmic reticulum)

2372. dummyER DSB GPI G6 OG M1 M9 GPImisfoldII
   0.0197254 H2O + dummyER_DSB_GPI_G6_OG_M1_M9_misf_G3 -> 0.0197254 6-O-2-O-alpha-D-mannosyl-(1-2)-{alpha-D-mannosyl-2-O-((2-aminoethyl)phosphoryl)-(1-2)-alpha-D-mannosyl-(1-6)-2-O-((2-aminoethyl)phosphoryl)-alpha-D-mannosyl-(1-4)-alpha-D-glucosaminyl}-O-inositol-P-ceramide C (C26) + dummyER_DSB_GPI_G6_OG_M1_M9_misf_G4  (endoplasmic reticulum)

2373. YBR004C_GPI_GPI transfer using sugar and lipid dispatched from misfolded GPI protein_GPIR_complex
   YBR004C + 6-O-2-O-alpha-D-mannosyl-(1-2)-{alpha-D-mannosyl-2-O-((2-aminoethyl)phosphoryl)-(1-2)-alpha-D-mannosyl-(1-6)-2-O-((2-aminoethyl)phosphoryl)-alpha-D-mannosyl-(1-4)-alpha-D-glucosaminyl}-O-inositol-P-ceramide C (C26) -> H2O + YBR004C_GPI_G6  (endoplasmic reticulum)

2374. YDR437W_GPI_GPI transfer using sugar and lipid dispatched from misfolded GPI protein_GPIR_complex
   6-O-2-O-alpha-D-mannosyl-(1-2)-{alpha-D-mannosyl-2-O-((2-aminoethyl)phosphoryl)-(1-2)-alpha-D-mannosyl-(1-6)-2-O-((2-aminoethyl)phosphoryl)-alpha-D-mannosyl-(1-4)-alpha-D-glucosaminyl}-O-inositol-P-ceramide C (C26) + YDR437W -> H2O + YDR437W_GPI_G6  (endoplasmic reticulum)

2375. YDR437W GPI G6 ERAD misfold sec Kar2p complex
   4 H2O + 4 ATP + YDR437W_GPI_G6 -> 4 H+ + 4 phosphate + 4 ADP + YDR437W_GPI_G6_misf  (endoplasmic reticulum)

2376. YDR437W GPI G6 ERAD2B
   YDR437W_GPI_G6_misf -> YDR437W_GPI_G6_misf_G1  (endoplasmic reticulum)

2377. YDR437W_GPI_G6_ER no real function3
   YDR437W_GPI_G6_misf_G1 -> YDR437W_GPI_G6_misf_G2  (endoplasmic reticulum)

2378. YDR437W_GPI_G6_ER no real function4
   YDR437W_GPI_G6_misf_G2 -> YDR437W_GPI_G6_misf_G3  (endoplasmic reticulum)

2379. YDR437W GPI G6 GPImisfoldII
   H2O + YDR437W_GPI_G6_misf_G3 -> 6-O-2-O-alpha-D-mannosyl-(1-2)-{alpha-D-mannosyl-2-O-((2-aminoethyl)phosphoryl)-(1-2)-alpha-D-mannosyl-(1-6)-2-O-((2-aminoethyl)phosphoryl)-alpha-D-mannosyl-(1-4)-alpha-D-glucosaminyl}-O-inositol-P-ceramide C (C26) + YDR437W_GPI_G6_misf_G4  (endoplasmic reticulum)

2380. YGL142C_GPI_GPI transfer using sugar and lipid dispatched from misfolded GPI protein_GPIR_complex
   6-O-2-O-alpha-D-mannosyl-(1-2)-{alpha-D-mannosyl-2-O-((2-aminoethyl)phosphoryl)-(1-2)-alpha-D-mannosyl-(1-6)-2-O-((2-aminoethyl)phosphoryl)-alpha-D-mannosyl-(1-4)-alpha-D-glucosaminyl}-O-inositol-P-ceramide C (C26) + YGL142C -> H2O + YGL142C_GPI_G6  (endoplasmic reticulum)

2381. YGL142C GPI G6 ERAD misfold sec Kar2p complex
   15 H2O + 15 ATP + YGL142C_GPI_G6 -> 15 H+ + 15 phosphate + 15 ADP + YGL142C_GPI_G6_misf  (endoplasmic reticulum)

2382. YGL142C GPI G6 ERAD2B
   YGL142C_GPI_G6_misf -> YGL142C_GPI_G6_misf_G1  (endoplasmic reticulum)

2383. YGL142C_GPI_G6_ER no real function3
   YGL142C_GPI_G6_misf_G1 -> YGL142C_GPI_G6_misf_G2  (endoplasmic reticulum)

2384. YGL142C_GPI_G6_ER no real function4
   YGL142C_GPI_G6_misf_G2 -> YGL142C_GPI_G6_misf_G3  (endoplasmic reticulum)

2385. YGL142C GPI G6 GPImisfoldII
   H2O + YGL142C_GPI_G6_misf_G3 -> 6-O-2-O-alpha-D-mannosyl-(1-2)-{alpha-D-mannosyl-2-O-((2-aminoethyl)phosphoryl)-(1-2)-alpha-D-mannosyl-(1-6)-2-O-((2-aminoethyl)phosphoryl)-alpha-D-mannosyl-(1-4)-alpha-D-glucosaminyl}-O-inositol-P-ceramide C (C26) + YGL142C_GPI_G6_misf_G4  (endoplasmic reticulum)

2386. YGR216C_GPI_GPI transfer using sugar and lipid dispatched from misfolded GPI protein_GPIR_complex
   6-O-2-O-alpha-D-mannosyl-(1-2)-{alpha-D-mannosyl-2-O-((2-aminoethyl)phosphoryl)-(1-2)-alpha-D-mannosyl-(1-6)-2-O-((2-aminoethyl)phosphoryl)-alpha-D-mannosyl-(1-4)-alpha-D-glucosaminyl}-O-inositol-P-ceramide C (C26) + YGR216C -> H2O + YGR216C_GPI_G6  (endoplasmic reticulum)

2387. YGR216C GPI G6 ERAD misfold sec Kar2p complex
   15 H2O + 15 ATP + YGR216C_GPI_G6 -> 15 H+ + 15 phosphate + 15 ADP + YGR216C_GPI_G6_misf  (endoplasmic reticulum)

2388. YGR216C GPI G6 ERAD2B
   YGR216C_GPI_G6_misf -> YGR216C_GPI_G6_misf_G1  (endoplasmic reticulum)

2389. YGR216C_GPI_G6_ER no real function3
   YGR216C_GPI_G6_misf_G1 -> YGR216C_GPI_G6_misf_G2  (endoplasmic reticulum)

2390. YGR216C_GPI_G6_ER no real function4
   YGR216C_GPI_G6_misf_G2 -> YGR216C_GPI_G6_misf_G3  (endoplasmic reticulum)

2391. YGR216C GPI G6 GPImisfoldII
   H2O + YGR216C_GPI_G6_misf_G3 -> 6-O-2-O-alpha-D-mannosyl-(1-2)-{alpha-D-mannosyl-2-O-((2-aminoethyl)phosphoryl)-(1-2)-alpha-D-mannosyl-(1-6)-2-O-((2-aminoethyl)phosphoryl)-alpha-D-mannosyl-(1-4)-alpha-D-glucosaminyl}-O-inositol-P-ceramide C (C26) + YGR216C_GPI_G6_misf_G4  (endoplasmic reticulum)